Nucleotide salvage pathway in Enterococcus durans ATCC 6056
Subsystem of AGORA2 Enterococcus durans ATCC 6056, a genome-scale metabolic model of Enterococcus durans ATCC 6056, version 2.01. It holds 4 reactions and 4 genes.

reaction | equation | compartment | EC | gene rule | PMID
Adenine Phosphoribosyltransferase | Adenine + 5-Phospho-alpha-D-ribose 1-diphosphate -> AMP + Diphosphate | cytosol | 2.4.2.7, 2.4.2.8 | g.29871.CDS.2083 | -
Guanine Phosphoribosyltransferase | Guanine + 5-Phospho-alpha-D-ribose 1-diphosphate -> GMP + Diphosphate | cytosol | 2.4.2.22, 2.4.2.7, 2.4.2.8 | g.29871.CDS.2280 | -
Hypoxanthine Phosphoribosyltransferase (Hypoxanthine) | Hypoxanthine + 5-Phospho-alpha-D-ribose 1-diphosphate -> IMP + Diphosphate | cytosol | 2.4.2.8 | g.29871.CDS.2280 | -
uracil phosphoribosyltransferase | 5-Phospho-alpha-D-ribose 1-diphosphate + uracil -> Diphosphate + UMP | cytosol | 2.4.2.9 | (g.29871.CDS.178 or g.29871.CDS.2791) and g.29871.CDS.2791 | -